Organism: Saccharomyces cerevisiae S288C
Source: YMDB

Proteins
Probable 1-acyl-sn-glycerol-3-phosphate acyltransferase (SLC1, YDL052C, P33333); Glycerol-3-phosphate O-acyltransferase 1 (GPT1, YBL011W, P32784); Glycerol-3-phosphate O-acyltransferase 2 (GPT2, YKR067W, P36148); Lysophospholipid acyltransferase (ALE1, YOR175C, Q08548); CDP-diacylglycerol--glycerol-3-phosphate 3-phosphatidyltransferase (PGS1, YCL004W, P25578); Phosphatidate cytidylyltransferase (CDS1, YBR029C, P38221); Cardiolipin synthase (CRD1, YDL142C, Q07560); Lipase 5 (TGL5, YOR081C, Q12043); Lipase 4 (TGL4, YKR089C, P36165); Phosphatidylglycerophosphatase GEP4, mitochondrial (GEP4, YHR100C, P38812); Taz1p (N1NWI7); Cld1p (N1P9W4); Mitochondrial distribution and morphology protein 35 (MDM35, YKL053C-A, O60200); Mitochondrial distribution and morphology protein 10 (MDM10, YAL010C, P18409); Maintenance of mitochondrial morphology protein 1 (MMM1, YLL006W, P41800); Mitochondrial distribution and morphology protein 34 (MDM34, YGL219C, P53083); Phosphatidate cytidylyltransferase, mitochondrial (TAM41, YGR046W, P53230); Protein UPS1, mitochondrial (UPS1, YLR193C, Q05776); Lysophosphatidic acid:oleoyl-CoA acyltransferase 1 (LOA1, YPR139C, Q06508); Mitochondrial distribution and morphology protein 12 (MDM12, YOL009C, Q92328)

Metabolites
Coenzyme A; Glycerol 3-phosphate; Pyrophosphate; LPA(16:0/0:0); Cytidine triphosphate; Palmityl-CoA; Dihydroxyacetone phosphate; Cytidine monophosphate; NADPH; NADP; hexadec-2-enoyl-CoA; palmitoyl-CoA; hydron; water; phosphate; PA(16:0/16:1(9Z)); CL(12:0/14:1(11Z)/18:1(9Z)/20:0); 1-MLCL(0:0/16:0/16:0/16:0); 2-MLCL(16:0/16:0/16:0/0:0); CDP-DG(12:0/14:1(11Z)); CDP-DG(18:1(9Z)/20:0); PA(12:0/14:1(11Z)); PGP(16:0/16:0); PG(16:0/16:0); Glycerone phosphate

Reactions of these enzymes among the pathway's metabolites
1. PA(12:0/14:1(11Z)) + Hydrogen Ion + Cytidine triphosphate => Pyrophosphate + CDP-DG(12:0/14:1(11Z)); enzyme: Phosphatidate cytidylyltransferase (CDS1), Phosphatidate cytidylyltransferase, mitochondrial (TAM41)
2. CDP-DG(12:0/14:1(11Z)) + Glycerol 3-phosphate => PGP(16:0/16:0) + Hydrogen Ion + Cytidine monophosphate; enzyme: CDP-diacylglycerol--glycerol-3-phosphate 3-phosphatidyltransferase (PGS1)
3. PGP(16:0/16:0) + water => phosphate + PG(16:0/16:0); enzyme: Phosphatidylglycerophosphatase GEP4, mitochondrial (GEP4)
4. PG(16:0/16:0) + CDP-DG(18:1(9Z)/20:0) => Cytidine monophosphate + Hydrogen Ion + CL(12:0/14:1(11Z)/18:1(9Z)/20:0); enzyme: Cardiolipin synthase (CRD1)
5. CL(12:0/14:1(11Z)/18:1(9Z)/20:0) => 1-MLCL(0:0/16:0/16:0/16:0); enzyme: Cld1p (N1P9W4)
6. 2-MLCL(16:0/16:0/16:0/0:0) => CL(12:0/14:1(11Z)/18:1(9Z)/20:0); enzyme: Taz1p (N1NWI7)

Pathway: Cardiolipin Biosynthesis CL(12:0/14:1(11Z)/18:1(9Z)/20:0) (PW006511)